L-glutamate degradation V (via hydroxyglutarate) in an organism or community that the file does not name
Subsystem of agita_genomic (mishakula-group/Dechloromonas_agitata_GSM), a genome-scale metabolic model of an organism or community that the file does not name. It holds 51 reactions and 13 genes.

reaction | equation | compartment | EC | gene rule | PMID
lactoyl-CoA:propanoate CoA-transferase | Propionate + Lactoyl-CoA-c0 ⇌ H+-c0 + L-Lactate-c0 + Propionyl-CoA-c0 | cytosol | 2.8.3.1 | NZ_KI912532_1_441467_439833 | -
(S)-3-Hydroxyhexadecanoyl-CoA:NAD+ oxidoreductase | NAD-c0 + (S)-3-Hydroxyhexadecanoyl-CoA-c0 ⇌ H+-c0 + NADH-c0 + 3-Oxopalmitoyl-CoA-c0 | cytosol | 1.1.1.35 | NZ_KI912532_1_2270363_2272231 | -
myristoyl-CoA:acetylCoA C-myristoyltransferase | Acetyl-CoA-c0 + Myristoyl-CoA-c0 ⇌ CoA-c0 + 3-Oxopalmitoyl-CoA-c0 | cytosol | 2.3.1.16 | NZ_KI912532_1_2268105_2269373 | -
Acetyl-CoA:acetyl-CoA C-acetyltransferase | 2 Acetyl-CoA-c0 ⇌ CoA-c0 + Acetoacetyl-CoA-c0 | cytosol | 2.3.1.9, 2.3.1.16 | NZ_KI912532_1_2087574_2088746 or NZ_KI912532_1_2268105_2269373 or NZ_KI912532_1_2276265_2277458 or NZ_KI912532_1_265185_263995 or NZ_KI912532_1_784448_785629 | -
Acetoacetyl-CoA:acetate CoA-transferase | Acetate-c0 + Acetoacetyl-CoA-c0 ⇌ Acetyl-CoA-c0 + Acetoacetate-c0 | cytosol | 2.8.3.1, 2.8.3.8 | NZ_KI912532_1_441467_439833 | -
acetyl-CoA:propanoyl-CoA 2-C-acetyltransferase | Acetyl-CoA-c0 + Propionyl-CoA-c0 ⇌ CoA-c0 + 2-Methylacetoacetyl-CoA-c0 | cytosol | 2.3.1.16 | NZ_KI912532_1_2268105_2269373 | -
Succinyl-CoA:acetyl-CoA C-acyltransferase | CoA-c0 + 3-Oxoadipyl-CoA-c0 → Acetyl-CoA-c0 + Succinyl-CoA-c0 | cytosol | 2.3.1.16 | NZ_KI912532_1_2268105_2269373 | -
Acetyl-CoA:propanoate CoA-transferase | Acetyl-CoA-c0 + Propionate ⇌ Acetate-c0 + Propionyl-CoA-c0 | cytosol | 2.8.3.1 | NZ_KI912532_1_441467_439833 | -
Butanoyl-CoA:acetate CoA-transferase | Acetate-c0 + Butyryl-CoA-c0 ⇌ Acetyl-CoA-c0 + Butyrate | cytosol | 2.8.3.1, 2.8.3.8 | NZ_KI912532_1_441467_439833 | -
butanoyl-CoA:acetyl-CoA C-butanoyltransferase | Acetyl-CoA-c0 + Butyryl-CoA-c0 ⇌ CoA-c0 + 3-Oxohexanoyl-CoA-c0 | cytosol | 2.3.1.16 | NZ_KI912532_1_2268105_2269373 | -
(S)-hydroxyhexanoyl-CoA:NAD+ oxidoreductase | NAD-c0 + (S)-Hydroxyhexanoyl-CoA-c0 ⇌ H+-c0 + NADH-c0 + 3-Oxohexanoyl-CoA-c0 | cytosol | 1.1.1.35 | NZ_KI912532_1_2270363_2272231 | -
(S)-3-hydroxydodecanoyl-CoA:NAD+ oxidoreductase | NAD-c0 + (S)-3-Hydroxydodecanoyl-CoA-c0 ⇌ H+-c0 + NADH-c0 + 3-Oxododecanoyl-CoA-c0 | cytosol | 1.1.1.35 | NZ_KI912532_1_2270363_2272231 | -
Decanoyl-CoA:acetyl-CoA C-acyltransferase | Acetyl-CoA-c0 + Decanoyl-CoA-c0 ⇌ CoA-c0 + 3-Oxododecanoyl-CoA-c0 | cytosol | 2.3.1.16 | NZ_KI912532_1_2268105_2269373 | -
Octanoyl-CoA:acetyl-CoA C-acyltransferase | Acetyl-CoA-c0 + Octanoyl-CoA-c0 ⇌ CoA-c0 + 3-Oxodecanoyl-CoA-c0 | cytosol | 2.3.1.16 | NZ_KI912532_1_2268105_2269373 | -
(S)-hydroxydecanoyl-CoA:NAD+ oxidoreductase | NAD-c0 + (S)-Hydroxydecanoyl-CoA-c0 ⇌ H+-c0 + NADH-c0 + 3-Oxodecanoyl-CoA-c0 | cytosol | 1.1.1.35 | NZ_KI912532_1_2270363_2272231 | -
(S)-hydroxyoctanoyl-CoA:NAD+ oxidoreductase | NAD-c0 + (S)-Hydroxyoctanoyl-CoA-c0 ⇌ H+-c0 + NADH-c0 + 3-Oxooctanoyl-CoA-c0 | cytosol | 1.1.1.35 | NZ_KI912532_1_2270363_2272231 | -
Hexanoyl-CoA:acetyl-CoA C-acyltransferase | Acetyl-CoA-c0 + Hexanoyl-CoA ⇌ CoA-c0 + 3-Oxooctanoyl-CoA-c0 | cytosol | 2.3.1.16 | NZ_KI912532_1_2268105_2269373 | -
rxn03796 | CoA-c0 + Benzoyl acetyl-CoA ⇌ H+-c0 + Acetyl-CoA-c0 + Benzoyl-CoA-c0 | cytosol | 2.3.1.16 | NZ_KI912532_1_2268105_2269373 | -
rxn03798 | Acetate-c0 + Lactoyl-CoA-c0 ⇌ H+-c0 + L-Lactate-c0 + Acetyl-CoA-c0 | cytosol | 2.8.3.1 | NZ_KI912532_1_441467_439833 | -
Acyl-CoA:acetyl-CoA C-acyltransferase | Acetyl-CoA-c0 + Acyl-CoA-c0 ⇌ CoA-c0 + 3-Oxoacyl-CoA-c0 | cytosol | 2.3.1.16 | NZ_KI912532_1_2268105_2269373 | -
(3S)-3-Hydroxyacyl-CoA:NAD+ oxidoreductase | NAD-c0 + (S)-3-Hydroxyacyl-CoA-c0 ⇌ H+-c0 + NADH-c0 + 3-Oxoacyl-CoA-c0 | cytosol | 1.1.1.35 | NZ_KI912532_1_2270363_2272231 | -
3alpha,7alpha,24-trihydroxy-5beta-cholestanoyl-CoA:NAD+ oxidoreductase | NAD-c0 + 3alpha,7alpha,24-Trihydroxy-5beta-cholestanoyl-CoA ⇌ H+-c0 + NADH-c0 + 3alpha,7alpha-Dihydroxy-5beta-24-oxocholestanoyl-CoA | cytosol | 1.1.1.35 | NZ_KI912532_1_2270363_2272231 | -
3alpha,7alpha,12alpha,24-tetrahydroxy-5beta-cholestanoyl-CoA:NAD+ oxidoreductase | NAD-c0 + 3alpha,7alpha,12alpha,24-Tetrahydroxy-5beta-cholestanoyl-CoA-c0 ⇌ H+-c0 + NADH-c0 + 3alpha,7alpha,12alpha-Trihydroxy-5beta-24-oxocholestanoyl-CoA | cytosol | 1.1.1.35 | NZ_KI912532_1_2270363_2272231 | -
3alpha,7alpha,12alpha,24-tetrahydroxy-5beta-cholestanoyl-CoA:NAD+ oxidoreductase | NAD-c0 + (24R,25R)-3alpha,7alpha,12alpha,24-Tetrahydroxy-5beta-cholestan-26- oyl-CoA ⇌ H+-c0 + NADH-c0 + 3alpha,7alpha,12alpha-Trihydroxy-5beta-24-oxocholestanoyl-CoA | cytosol | 1.1.1.35 | NZ_KI912532_1_2270363_2272231 | -
(3S)-3-Hydroxyacyl-CoA:NAD+ oxidoreductase | NAD-c0 + (Hydroxymethylphenyl)succinyl-CoA-c0 ⇌ H+-c0 + NADH-c0 + Benzoylsuccinyl-CoA | cytosol | 1.1.1.35 | NZ_KI912532_1_2270363_2272231 | -
rxn03874 | H2O-c0 + H+-c0 + Crotonyl-CoA-c0 ⇌ 3-Hydroxybutanoyl-CoA | cytosol | 4.2.1.55 | NZ_KI912532_1_258952_258188 or NZ_KI912532_1_673748_674509 | -
(S)-3-hydroxyacyl-CoA:NAD+ oxidoreductase | H+-c0 + NADH-c0 + 3-Oxoadipyl-CoA-c0 → NAD-c0 + (3S)-3-Hydroxyadipyl-CoA-c0 | cytosol | 1.1.1.35 | NZ_KI912532_1_2270363_2272231 | -
L-glutamate:NAD+ oxidoreductase (deaminating) | H2O-c0 + NAD-c0 + L-Glutamate-c0 → H+-c0 + NH3-c0 + NADH-c0 + 2-Oxoglutarate-c0 | cytosol | 1.4.1.3 | NZ_KI912532_1_2588348_2587158 or NZ_KI912532_1_364919_366247 | - Closed in the default model.
(S)-3-Hydroxytetradecanoyl-CoA:NAD+ oxidoreductase | H+-c0 + NADH-c0 + 3-Oxotetradecanoyl-CoA-c0 → NAD-c0 + (S)-3-Hydroxytetradecanoyl-CoA-c0 | cytosol | 1.1.1.35 | NZ_KI912532_1_2270363_2272231 | -
(S)-3-Hydroxybutanoyl-CoA:NAD+ oxidoreductase | NAD-c0 + (S)-3-Hydroxybutyryl-CoA-c0 → H+-c0 + NADH-c0 + Acetoacetyl-CoA-c0 | cytosol | 1.1.1.35 | NZ_KI912532_1_2270363_2272231 | - Closed in the default model.
3-hydroxy-5-oxohexanoyl-CoA:acetate CoA-transferase | H+-c0 + Acetyl-CoA-c0 + 3-Hydroxy-5-oxohexanoate ⇌ Acetate-c0 + 3-Hydroxy-5-oxohexanoyl-CoA | cytosol | 2.8.3.1, 2.8.3.8 | NZ_KI912532_1_441467_439833 | -
Acyl-CoA:acetate CoA-transferase | Acetate-c0 + Acyl-CoA-c0 → H+-c0 + Acetyl-CoA-c0 + Alkanate | cytosol | 2.8.3.1, 2.8.3.8 | NZ_KI912532_1_441467_439833 | -
Lauroyl-CoA:acetyl-CoA C-acyltransferase | Acetyl-CoA-c0 + Lauroyl-CoA-c0 ⇌ CoA-c0 + 3-Oxotetradecanoyl-CoA-c0 | cytosol | 2.3.1.16 | NZ_KI912532_1_2268105_2269373 | -
rxn07681 | Acetyl-CoA-c0 + OPC6-CoA ⇌ CoA-c0 + 3-Oxo-OPC8-CoA | cytosol | 2.3.1.16 | NZ_KI912532_1_2268105_2269373 | -
rxn07685 | Acetyl-CoA-c0 + OPC4-CoA ⇌ CoA-c0 + 3-Oxo-OPC6-CoA | cytosol | 2.3.1.16 | NZ_KI912532_1_2268105_2269373 | -
rxn07689 | Acetyl-CoA-c0 + (+)-7-Isojasmonic acid CoA ⇌ CoA-c0 + 3-Oxo-OPC4-CoA | cytosol | 2.3.1.16 | NZ_KI912532_1_2268105_2269373 | -
rxn07727 | Acetyl-CoA-c0 + (4Z,7Z,10Z,13Z,16Z,19Z)-Docosahexaenoyl-CoA ⇌ CoA-c0 + (6Z,9Z,12Z,15Z,18Z,21Z)-3-Oxotetracosahexa-6,9,12,15,18,21-enoyl-CoA | cytosol | 2.3.1.16 | NZ_KI912532_1_2268105_2269373 | -
rxn07743 | Acetyl-CoA-c0 + (4Z,7Z,10Z,13Z,16Z)-Docosapentaenoyl-CoA ⇌ CoA-c0 + (6Z,9Z,12Z,15Z,18Z)-3-Oxotetracosapenta-6,9,12,15,18-enoyl-CoA | cytosol | 2.3.1.16 | NZ_KI912532_1_2268105_2269373 | -
7-methyl-3-oxo-6-octenoyl-CoA:acetyl-CoA C-acyltransferase | CoA-c0 + 7-Methyl-3-oxo-6-octenoyl-CoA ⇌ Acetyl-CoA-c0 + 5-Methylhex-4-enoyl-CoA | cytosol | 2.3.1.16 | NZ_KI912532_1_2268105_2269373 | -
3-methylcrotonyl-CoA:acetyl-CoA C-acyltransferase | CoA-c0 + 5-Methyl-3-oxo-4-hexenoyl-CoA ⇌ H+-c0 + Acetyl-CoA-c0 + Dimethylacryloyl-CoA-c0 | cytosol | 2.3.1.16 | NZ_KI912532_1_2268105_2269373 | -
Acetyl-CoA:hexanoate-CoA transferase | Acetyl-CoA-c0 + Hexanoate-c0 ⇌ Acetate-c0 + Hexanoyl-CoA | cytosol | 2.8.3.1, 2.8.3.8 | NZ_KI912532_1_441467_439833 | -
rxn07680 | NAD-c0 + 3-Hydroxy-OPC8-CoA ⇌ H+-c0 + NADH-c0 + 3-Oxo-OPC8-CoA | cytosol | 1.1.1.35 | NZ_KI912532_1_2270363_2272231 | -
rxn07684 | NAD-c0 + 3-Hydroxy-OPC6-CoA ⇌ H+-c0 + NADH-c0 + 3-Oxo-OPC6-CoA | cytosol | 1.1.1.35 | NZ_KI912532_1_2270363_2272231 | -
rxn07688 | NAD-c0 + 3-Hydroxy-OPC4-CoA ⇌ H+-c0 + NADH-c0 + 3-Oxo-OPC4-CoA | cytosol | 1.1.1.35 | NZ_KI912532_1_2270363_2272231 | -
3-hydroxy-5-methylhex-4-enoyl-CoA:NAD+ oxidoreductase | NAD-c0 + 3-Hydroxy-5-methylhex-4-enoyl-CoA ⇌ H+-c0 + NADH-c0 + 5-Methyl-3-oxo-4-hexenoyl-CoA | cytosol | 1.1.1.35 | NZ_KI912532_1_2270363_2272231 | -
3-Hydroxy-2-methylpropanoate:NAD+ oxidoreductase | NAD-c0 + (2R)-3-hydroxy-2-methylpropanoate ⇌ H+-c0 + NADH-c0 + (S)-Methylmalonate semialdehyde-c0 | cytosol | 1.1.1.35 | NZ_KI912532_1_2270363_2272231 | -
Butyryl-CoA dehydrogenase (Etf complex) | 2 NADH-c0 + Crotonyl-CoA-c0 + 2 Oxidizedferredoxin-c0 → 2 NAD-c0 + Butyryl-CoA-c0 + 2 Reducedferredoxin-c0 | cytosol | 1.3.1.109 | NZ_KI912532_1_782043_783200 or NZ_KI912532_1_786535_787662 | -
3-hydroxyacyl-CoA dehydrogenase (3-oxooctadecanoyl-CoA) | NAD-c0 + (S)-3-Hydroxyoctadecanoyl-CoA-c0 → H+-c0 + NADH-c0 + 3-Oxostearoyl-CoA-c0 | cytosol | 1.1.1.35 | NZ_KI912532_1_2270363_2272231 | -
3-ketoacyl-CoA thiolase | CoA-c0 + 3-Oxostearoyl-CoA-c0 → H+-c0 + Acetyl-CoA-c0 + Palmitoyl-CoA-c0 | cytosol | 2.3.1.16 | NZ_KI912532_1_2268105_2269373 | -
(S)-3-Hydroxybutanoyl-CoA hydro-lyase | (S)-3-Hydroxybutyryl-CoA-c0 ⇌ H2O-c0 + Crotonyl-CoA-c0 | cytosol | 4.2.1.55 | NZ_KI912532_1_258952_258188 or NZ_KI912532_1_673748_674509 | -
(3R)-3-Hydroxybutanoyl-CoA hydro-lyase | (R)-3-Hydroxybutanoyl-CoA ⇌ H2O-c0 + Crotonyl-CoA-c0 | cytosol | 4.2.1.55 | NZ_KI912532_1_258952_258188 or NZ_KI912532_1_673748_674509 | -